Cardiolipin Biosynthesis CL(16:0/22:6(4Z,7Z,10Z,13Z,16Z,19Z)/22:5(4Z,7Z,10Z,13Z,16Z)/22:6(4Z,7Z,10Z,13Z,16Z,19Z)) (SMP0068924, PW069937)

Organism: Mus musculus
Category: Metabolic

Steps
1. NADH + Dihydroxyacetone phosphate + Hydrogen Ion => NAD + Glycerol 3-phosphate; catalyst: Glycerol-3-phosphate dehydrogenase [NAD(+)], cytoplasmic (Gpd1)
2. Palmityl-CoA + Glycerol 3-phosphate => Coenzyme A + LPA(16:0/0:0); catalyst: Glycerol-3-phosphate acyltransferase 1, mitochondrial (Gpam)
3. Docosahexaenoyl-CoA + LPA(16:0/0:0) => Coenzyme A + PA(16:0/22:6(4Z,7Z,10Z,13Z,16Z,19Z)); catalyst: 1-acyl-sn-glycerol-3-phosphate acyltransferase epsilon (Agpat5)
4. Transport: PA(16:0/22:6(4Z,7Z,10Z,13Z,16Z,19Z)) [Mitochondrial Outer Membrane] => PA(16:0/22:6(4Z,7Z,10Z,13Z,16Z,19Z)) [Mitochondrial Inner Membrane]
5. Cytidine triphosphate + PA(16:0/22:6(4Z,7Z,10Z,13Z,16Z,19Z)) => CDP-DG(16:0/22:6(4Z,7Z,10Z,13Z,16Z,19Z)) + Pyrophosphate; catalyst: Phosphatidate cytidylyltransferase 2 (Cds2); EC 2.7.7.41
6. CDP-DG(16:0/22:6(4Z,7Z,10Z,13Z,16Z,19Z)) + Glycerol 3-phosphate => Cytidine monophosphate + PGP(16:0/22:6(4Z,7Z,10Z,13Z,16Z,19Z)); catalyst: CDP-diacylglycerol--glycerol-3-phosphate 3-phosphatidyltransferase, mitochondrial (Pgs1); EC 2.7.8.5
7. Water + PGP(16:0/22:6(4Z,7Z,10Z,13Z,16Z,19Z)) => PG(16:0/22:6(4Z,7Z,10Z,13Z,16Z,19Z)) + Phosphate; catalyst: Phosphatidylglycerophosphatase and protein-tyrosine phosphatase 1 (Ptpmt1)
8. PG(16:0/22:6(4Z,7Z,10Z,13Z,16Z,19Z)) + CDP-DG(22:5(4Z,7Z,10Z,13Z,16Z)/22:6(4Z,7Z,10Z,13Z,16Z,19Z)) => Cytidine monophosphate + CL(16:0/22:6(4Z,7Z,10Z,13Z,16Z,19Z)/22:5(4Z,7Z,10Z,13Z,16Z)/22:6(4Z,7Z,10Z,13Z,16Z,19Z)); catalyst: Cardiolipin synthase (CMP-forming) (Crls1)

Linked pathways
Glycolysis via Dihydroxyacetone phosphate

Proteins
Glycerol-3-phosphate acyltransferase 1, mitochondrial (Gpam, Q61586); Phosphatidylglycerophosphatase and protein-tyrosine phosphatase 1 (Ptpmt1, Q66GT5); CDP-diacylglycerol--glycerol-3-phosphate 3-phosphatidyltransferase, mitochondrial (Pgs1, Q8BHF7); Phosphatidate cytidylyltransferase 2 (Cds2, Q99L43); 1-acyl-sn-glycerol-3-phosphate acyltransferase epsilon (Agpat5, Q9D1E8); Cardiolipin synthase (CMP-forming) (Crls1, Q80ZM8); Glycerol-3-phosphate dehydrogenase [NAD(+)], cytoplasmic (Gpd1, P13707)

Metabolites
CDP-DG(16:0/22:6(4Z,7Z,10Z,13Z,16Z,19Z)); CDP-DG(22:5(4Z,7Z,10Z,13Z,16Z)/22:6(4Z,7Z,10Z,13Z,16Z,19Z)); CL(16:0/22:6(4Z,7Z,10Z,13Z,16Z,19Z)/22:5(4Z,7Z,10Z,13Z,16Z)/22:6(4Z,7Z,10Z,13Z,16Z,19Z)); Coenzyme A; Cytidine monophosphate; Cytidine triphosphate; Dihydroxyacetone phosphate; Docosahexaenoyl-CoA; Glycerol 3-phosphate; Hydrogen Ion; LPA(16:0/0:0); NAD; NADH; PA(16:0/22:6(4Z,7Z,10Z,13Z,16Z,19Z)); PG(16:0/22:6(4Z,7Z,10Z,13Z,16Z,19Z)); PGP(16:0/22:6(4Z,7Z,10Z,13Z,16Z,19Z)); Palmityl-CoA; Phosphate; Pyrophosphate; Water

Description
Cardiolipin (CL) is an important component of the inner mitochondrial membrane where it constitutes about 20% of the total lipid composition. It is essential for the optimal function of numerous enzymes that are involved in mitochondrial energy metabolism (Wikipedia). Cardiolipin biosynthesis occurs mainly in the mitochondria, but there also exists an alternative synthesis route for CDP-diacylglycerol that takes place in the endoplasmic reticulum. This second route may supplement this pathway. All membrane-localized enzymes are coloured dark green in the image. First, dihydroxyacetone phosphate (or glycerone phosphate) from glycolysis is used by the cytosolic enzyme glycerol-3-phosphate dehydrogenase [NAD(+)] to synthesize sn-glycerol 3-phosphate. Second, the mitochondrial outer membrane enzyme glycerol-3-phosphate acyltransferase esterifies an acyl-group to the sn-1 position of sn-glycerol 3-phosphate to form 1-acyl-sn-glycerol 3-phosphate (lysophosphatidic acid or LPA). Third, the enzyme 1-acyl-sn-glycerol-3-phosphate acyltransferase converts LPA into phosphatidic acid (PA or 1,2-diacyl-sn-glycerol 3-phosphate) by esterifying an acyl-group to the sn-2 position of the glycerol backbone. PA is then transferred to the inner mitochondrial membrane to continue cardiolipin synthesis. Fourth, magnesium-dependent phosphatidate cytidylyltransferase catalyzes the conversion of PA into CDP-diacylglycerol. Fifth, CDP-diacylglycerol--glycerol-3-phosphate 3-phosphatidyltransferase synthesizes phosphatidylglycerophosphate (PGP). Sixth, phosphatidylglycerophosphatase and protein-tyrosine phosphatase dephosphorylates PGP to form phosphatidylglycerol (PG). Last, cardiolipin synthase catalyzes the synthesis of cardiolipin by transferring a phosphatidyl group from a second CDP-diacylglycerol to PG. It requires a divalent metal cation cofactor.